One carbon pool by folate in Bacteroides sp. D2
Subsystem of . (ModelSEED/MicrobiomeNotebooks), a genome-scale metabolic model of Bacteroides sp. D2. It holds 10 reactions and 11 genes.
The model file names no subsystems; reactions are grouped by the subsystem or pathway that their identifiers have in BiGG, VMH, KEGG or MetaCyc, so a group may be only a fragment of its pathway.

1. 5-methyltetrahydrofolate:NADP+ oxidoreductase (rxn00910_c0), EC 1.5.1.20
   NADP + 5-Methyltetrahydrofolate ⇌ NADPH + H+ + 5-10-Methylenetetrahydrofolate  (cytosol)
   Genes: KJGNCK_01300

2. 5,10-methylenetetrahydrofolate:NADP+ oxidoreductase (rxn00907_c0), EC 1.5.1.5
   NADP + 5-10-Methylenetetrahydrofolate ⇌ NADPH + 5-10-Methenyltetrahydrofolate  (cytosol)
   Genes: KJGNCK_24400

3. 5,10-Methenyltetrahydrofolate 5-hydrolase(decyclizing) (rxn01211_c0), EC 3.5.4.9
   H2O + 5-10-Methenyltetrahydrofolate ⇌ H+ + 10-Formyltetrahydrofolate  (cytosol)
   Genes: KJGNCK_08315 or KJGNCK_24400

4. 5-Formiminotetrahydrofolate ammonia-lyase (cyclizing) (rxn01654_c0), EC 4.3.1.4
   NH3 + 5-10-Methenyltetrahydrofolate → 2 H+ + 5-Formiminotetrahydrofolate  (cytosol)
   Genes: KJGNCK_08315

5. rxn03005 (rxn03005_c0), EC 2.1.2.2
   2 H+ + Tetrahydrofolate + N-Formyl-GAR ⇌ H2O + 5-10-Methenyltetrahydrofolate + GAR  (cytosol)
   Genes: KJGNCK_03750

6. S-Aminomethyldihydrolipoylprotein:(6S)-tetrahydrofolate aminomethyltransferase (ammonia-forming) (rxn01652_c0), EC 2.1.2.10
   H2O + 5-10-Methenyltetrahydrofolate ⇌ H+ + 5-Formyltetrahydrofolate  (cytosol)
   Genes: KJGNCK_20565

7. 5-methyltetrahydrofolate:NAD+ oxidoreductase (rxn04954_c0), EC 1.5.1.20
   NAD + 5-Methyltetrahydrofolate ⇌ NADH + H+ + 5-10-Methylenetetrahydrofolate  (cytosol)
   Genes: KJGNCK_01300

8. Formate:tetrahydrofolate ligase (ADP-forming) (rxn00690_c0), EC 6.3.4.3
   ATP + Formate + Tetrahydrofolate → ADP + Phosphate + 10-Formyltetrahydrofolate  (cytosol)
   Genes: KJGNCK_20570

9. 5,6,7,8-Tetrahydrofolate:NADP+ oxidoreductase (rxn00686_c0), EC 1.5.1.3
   NADP + Tetrahydrofolate ⇌ NADPH + H+ + Dihydrofolate  (cytosol)
   Genes: KJGNCK_04270 or KJGNCK_14110 or KJGNCK_17405 or KJGNCK_25575 or KJGNCK_26330

10. Dihydrofolate:NADP+ oxidoreductase (rxn01602_c0), EC 1.5.1.3
   NADP + Dihydrofolate ⇌ NADPH + H+ + Folate  (cytosol)
   Genes: KJGNCK_04270 or KJGNCK_14110 or KJGNCK_17405 or KJGNCK_25575 or KJGNCK_26330